Genome-scale model of Yarrowia lipolytica W29 (yhong075-sketch/iyali26_gem): Methane metabolism
Organism: Yarrowia lipolytica
3 reactions and 14 genes.

1. formaldehyde dehydrogenase, EC 1.1.1.284
   NAD + formaldehyde + glutathione <-> NADH + S-formylglutathione  (cytoplasm)
   Genes: YALI1_F13170g

2. S-formylglutathione hydralase, EC 3.1.2.12
   H2O + S-formylglutathione <-> formate + glutathione  (cytoplasm)
   Genes: YALI1_C28479g

3. formate dehydrogenase, EC 1.2.1.2, 1.17.1.9
   formate + NAD -> CO2 + NADH  (cytoplasm)
   Genes: YALI1_B28349g or YALI1_A12540g or YALI1_B26033g or YALI1_B29419g or YALI1_C10762g or YALI1_C20054g or YALI1_E17326g or YALI1_E19036g or YALI1_F18740g or YALI1_F21467g or YALI1_F36584g or YALI1_F36930g

Genes: YALI1_F13170g, YALI1_B28349g, YALI1_A12540g, YALI1_B26033g, YALI1_B29419g, YALI1_C10762g, YALI1_C20054g, YALI1_E17326g, YALI1_E19036g, YALI1_F18740g, YALI1_F21467g, YALI1_F36584g, YALI1_F36930g, YALI1_C28479g